Glycerophospholipid metabolism in Neobacillus drentensis
Subsystem of 220684.0 (lanl/friendlyNets), a genome-scale metabolic model of Neobacillus drentensis. It holds 6 reactions and 6 genes.
The model file names no subsystems; reactions are grouped by the subsystem or pathway that their identifiers have in BiGG, VMH, KEGG or MetaCyc, so a group may be only a fragment of its pathway.

1. sn-Glycero-3-phosphocholine glycerophosphohydrolase (rxn00758_c0), EC 3.1.4.2, 3.1.4.46
   Glycerophosphocholine + H2O -> Choline + H+ + Glycerol-3-phosphate  (cytosol)
   Genes: ULT55591.1 or ULT58368.1

2. sn-Glycerol-3-phosphate:NADP+ 2-oxidoreductase (rxn00612_c0), EC 1.1.1.94
   NADP + Glycerol-3-phosphate <-> NADPH + H+ + Glycerone-phosphate  (cytosol)
   Genes: ULT55488.1

3. sn-Glycerol-3-phosphate:NAD+ 2-oxidoreductase (rxn00611_c0), EC 1.1.1.8, 1.1.1.94
   NAD + Glycerol-3-phosphate <-> NADH + H+ + Glycerone-phosphate  (cytosol)
   Genes: ULT55488.1

4. sn-Glycerol-3-phosphate:(acceptor) 2-oxidoreductase (rxn00616_c0), EC 1.1.5.3, 1.1.99.5
   FAD + H+ + Glycerol-3-phosphate <-> Glycerone-phosphate + FADH2  (cytosol)
   Genes: ULT58403.1 or ULT57254.1

5. CTP:sn-glycerol-3-phosphate cytidylyltransferase (rxn00621_c0), EC 2.7.7.39
   CTP + Glycerol-3-phosphate -> PPi + CDPglycerol  (cytosol)
   Genes: ULT56461.1

6. sn-Glycero-3-phosphoethanolamine glycerophosphohydrolase (rxn01073_c0), EC 3.1.4.2, 3.1.4.46
   H2O + Glycerophosphoethanolamine -> Aminoethanol + H+ + Glycerol-3-phosphate  (cytosol)
   Genes: ULT55591.1 or ULT58368.1